469378.5 (emmamglass/ProbioticsAndWomensHealth): Transport
Organism: Cryptobacterium curtum DSM 15641
42 reactions.
The model file names no subsystems; reactions are grouped by the subsystem or pathway that their identifiers have in BiGG, VMH, KEGG or MetaCyc, so a group may be only a fragment of its pathway.

1. Glucose-1-phosphate transport via phosphate antiport (rxn05562_c)
   Glucose-1-phosphate [extracellular] + 2 Phosphate [extracellular] <=> 2 Phosphate [cytosol] + Glucose-1-phosphate [cytosol]

2. D-Glucose 1-phosphate transport via proton symport (rxn12582_c)
   H+ [extracellular] + Glucose-1-phosphate [extracellular] <=> H+ [cytosol] + Glucose-1-phosphate [cytosol]

3. Cotransport of L-methionine and H+ (rxn47471_c)
   2 L-Methionine [extracellular] + 2 H+ [extracellular] <=> 2 L-Methionine [cytosol] + 2 H+ [cytosol]

4. nitrite Reductase (Ubiquinole-8, periplasm) (rxn09018_c)
   Nitrite [extracellular] + 3 Ubiquinol-8 [extracellular] + H+ [extracellular] => 3 Ubiquinone-8 [cytosol] + 2 H2O [cytosol] + NH3 [cytosol]

5. Light_rxn_1 (rxn31584_c)
   2 NADPH [cytosol] + O2 [cytosol] + 14 H+ [cytosol] => 2 H2O [extracellular] + 2 NADP [cytosol] + 12 H+ [extracellular]

6. Trithionate Reductase (rxn30532_c)
   Trithionate [extracellular] + Ubiquinol-8 [extracellular] <=> Sulfite [cytosol] + H2S2O3 [cytosol] + Ubiquinone-8 [cytosol]

7. Pantothenate transport via diffusion (extracellular to periplasm) (rxn09166_c)
   PAN [extracellular] <=> PAN [cytosol]

8. manganese transport in via permease (no H+) (rxn08947_c)
   Mn2+ [extracellular] <=> Mn2+ [cytosol]

9. sulfate transport via sodium symport (rxn12811_c)
   Sulfate [extracellular] + 2 Na+ [extracellular] <=> 2 Na+ [cytosol] + Sulfate [cytosol]

10. calcium efflux  via ABC system (rxn05513_c), EC 3.6.3.-, 3.6.3.8, 7.2.2.h
   Ca2+ [extracellular] + H2O [extracellular] + ATP [cytosol] <=> Ca2+ [cytosol] + ADP [cytosol] + Phosphate [cytosol] + H+ [cytosol]

11. Chloride/Proton Antiport (rxn08233_c)
   2 Cl- [extracellular] + H+ [extracellular] <=> 2 Cl- [cytosol] + H+ [cytosol]

12. Trans-Rxnavi-26458.Ce.Brachyexp.Adenosine_Adenosine (rxn11000_c)
   Adenosine [extracellular] <=> Adenosine [cytosol]

13. Cotransport of L-histidine and H+ (rxn44825_c)
   2 H+ [extracellular] + 2 L-Histidine [extracellular] <=> 2 L-Histidine [cytosol] + 2 H+ [cytosol]

14. Biotin ABC transporter (rxn05223_c)
   BIOT [extracellular] + H2O [extracellular] + ATP [cytosol] => ADP [cytosol] + Phosphate [cytosol] + H+ [cytosol] + BIOT [cytosol]

15. deoxycytidine transport via diffusion (extracellular to periplasm) (rxn08317_c)
   Deoxycytidine [extracellular] <=> Deoxycytidine [cytosol]

16. Folate Transport (Plasma Membrane) (rxn29888_c)
   Folate [extracellular] <=> Folate [cytosol]

17. Phosphate-Transporting Atpase (rxn05145_c), EC 3.6.3.27, 3.A.1.7.-, 7.3.2.1
   H2O [extracellular] + Phosphate [extracellular] + ATP [cytosol] => ADP [cytosol] + 2 Phosphate [cytosol] + H+ [cytosol]

18. Cotransport of L-leucine and H+ (rxn46214_c)
   2 H+ [extracellular] + 2 L-Leucine [extracellular] <=> 2 H+ [cytosol] + 2 L-Leucine [cytosol]

19. Nicotinamide Transport (rxn10867_c)
   Nicotinamide [extracellular] <=> Nicotinamide [cytosol]

20. Nitrogen exchange, diffusion (rxn10577_c)
   N2 [extracellular] <=> N2 [cytosol]

21. Thiamine Transport Via Abc System (rxn05177_c), EC 7.6.2.p
   Thiamin [extracellular] + H2O [extracellular] + ATP [cytosol] => ADP [cytosol] + Phosphate [cytosol] + H+ [cytosol] + Thiamin [cytosol]

22. Cotransport of L-cysteine and H+ (rxn47074_c)
   2 L-Cysteine [extracellular] + 2 H+ [extracellular] <=> 2 H+ [cytosol] + 2 L-Cysteine [cytosol]

23. Nonpolar-Amino-Acid-Transporting Atpase (rxn05168_c), EC 3.6.3.22
   L-Valine [extracellular] + H2O [extracellular] + ATP [cytosol] => ADP [cytosol] + Phosphate [cytosol] + H+ [cytosol] + L-Valine [cytosol]

24. Rxnbwi-115367.Ce (rxn05166_c)
   Co2+ [extracellular] + H2O [extracellular] + ATP [cytosol] <=> ADP [cytosol] + Phosphate [cytosol] + H+ [cytosol] + Co2+ [cytosol]

25. Nonpolar-Amino-Acid-Transporting Atpase (rxn18585_c), EC 3.6.3.22
   H2O [extracellular] + ATP [cytosol] + L-Tryptophan [extracellular] => L-Tryptophan [cytosol] + ADP [cytosol] + Phosphate [cytosol] + H+ [cytosol]

26. Mg2+-Importing Atpase (rxn08924_c), EC 3.6.3.2, 7.2.2.m
   H2O [extracellular] + ATP [cytosol] + Mg [extracellular] => ADP [cytosol] + Phosphate [cytosol] + H+ [cytosol] + Mg [cytosol]

27. TRANS-RXN-227.cm (rxn29082_c)
   Citrulline [extracellular] <=> Citrulline [cytosol]

28. Riboflavin permease (rxn05224_c)
   Riboflavin [extracellular] <=> Riboflavin [cytosol]

29. L-tyrosine transport via diffusion (extracellular to periplasm) (rxn09339_c)
   L-Tyrosine [extracellular] <=> L-Tyrosine [cytosol]

30. Nonpolar-Amino-Acid-Transporting Atpase (rxn05165_c), EC 3.6.3.22
   L-Proline [extracellular] + H2O [extracellular] + ATP [cytosol] => ADP [cytosol] + Phosphate [cytosol] + H+ [cytosol] + L-Proline [cytosol]

31. Pyridoxine active transporter (COG3601_c)
   H2O [cytosol] + ATP [cytosol] + Pyridoxol [extracellular] => ADP [cytosol] + Phosphate [cytosol] + H+ [cytosol] + Pyridoxol [cytosol]

32. Cotransport of L-phenylalanine and H+ (rxn40745_c)
   2 L-Phenylalanine [extracellular] + 2 H+ [extracellular] <=> 2 L-Phenylalanine [cytosol] + 2 H+ [cytosol]

33. D-Glucose-ABC transport (rxn05147_c), EC 7.5.2.-
   D-Glucose [extracellular] + H2O [extracellular] + ATP [cytosol] => ADP [cytosol] + Phosphate [cytosol] + D-Glucose [cytosol] + H+ [cytosol]

34. Cotransport of L-serine and H+ (rxn42988_c)
   2 L-Serine [extracellular] + 2 H+ [extracellular] <=> 2 L-Serine [cytosol] + 2 H+ [cytosol]

35. Trans-Rxnbwi-115637.Ce.Maizeexp.Asn_Asn (rxn05508_c)
   H+ [extracellular] + L-Asparagine [extracellular] <=> H+ [cytosol] + L-Asparagine [cytosol]

36. Atp Phosphohydrolase (Polar-Amino-Acid-Importing) (rxn05169_c), EC 3.6.3.21
   L-Threonine [extracellular] + H2O [extracellular] + ATP [cytosol] => ADP [cytosol] + Phosphate [cytosol] + H+ [cytosol] + L-Threonine [cytosol]

37. L-Isoleucine Transport In Via Sodium Symport (rxn05241_c)
   L-Isoleucine [extracellular] + Na+ [extracellular] <=> L-Isoleucine [cytosol] + Na+ [cytosol]

38. Cotransport of L-glycine and H+ (rxn42058_c)
   2 Glycine [extracellular] + 2 H+ [extracellular] <=> 2 Glycine [cytosol] + 2 H+ [cytosol]

39. L-Lysine Transport Out Via Proton Antiport Reversible (rxn05305_c)
   L-Lysine [extracellular] + H+ [extracellular] <=> L-Lysine [cytosol] + H+ [cytosol]

40. Cotransport of L-alanine and H+ (rxn47859_c)
   2 L-Alanine [extracellular] + 2 H+ [extracellular] <=> 2 L-Alanine [cytosol] + 2 H+ [cytosol]

41. aspartate-glutamate peroxisomal shuttle (rxn09865_c)
   L-Glutamate [extracellular] + L-Aspartate [extracellular] <=> L-Glutamate [cytosol] + L-Aspartate [cytosol]

42. sodium independent glutamine/arginine exchange (rxn27379_c)
   L-Arginine [extracellular] + L-Glutamine [extracellular] <=> L-Arginine [cytosol] + L-Glutamine [cytosol]